Pathway: Nucleotide metabolism - Amaranthus tricolor (tampala)
KEGG pathway atri01232
Organism: Amaranthus tricolor (tampala) (Eukaryotes > Plants > Eudicots > Amaranth family)
The steps and any description are KEGG's general ones. This genome's genes are matched to them by orthology.
Class: Pathway map

Deoxyribonucleotide biosynthesis, ADP/GDP/CDP/UDP => dATP/dGTP/dCTP/dUTP (module M00053, complete in this genome):
Step 1: ADP => dADP. dADP + Thioredoxin disulfide + H2O <=> Thioredoxin + ADP (R02017, EC 1.17.4.1). Catalysed by ribonucleoside-diphosphate reductase subunit M1: 130820166; ribonucleoside-diphosphate reductase subunit M2: 130804191, 130824247.
Step 2: dADP <=> dATP. ATP + dADP <=> ADP + dATP (R01137, EC 2.7.4.6). Catalysed by nucleoside-diphosphate kinase: 130809987, 130827276.
Step 3: New starting compound: GDP => dGDP. dGDP + Thioredoxin disulfide + H2O <=> GDP + Thioredoxin (R02019, EC 1.17.4.1). Catalysed by ribonucleoside-diphosphate reductase subunit M1: 130820166; ribonucleoside-diphosphate reductase subunit M2: 130804191, 130824247.
Step 4: dGDP <=> dGTP. ATP + dGDP <=> ADP + dGTP (R01857, EC 2.7.4.6). Catalysed by nucleoside-diphosphate kinase: 130809987, 130827276.
Step 5: New starting compound: CDP => dCDP. dCDP + Thioredoxin disulfide + H2O <=> Thioredoxin + CDP (R02024, EC 1.17.4.1). Catalysed by ribonucleoside-diphosphate reductase subunit M1: 130820166; ribonucleoside-diphosphate reductase subunit M2: 130804191, 130824247.
Step 6: dCDP <=> dCTP. ATP + dCDP <=> ADP + dCTP (R02326, EC 2.7.4.6). Catalysed by nucleoside-diphosphate kinase: 130809987, 130827276.
Step 7: New starting compound: UDP <=> dUDP. dUDP + Thioredoxin disulfide + H2O <=> Thioredoxin + UDP (R02018, EC 1.17.4.1). Catalysed by ribonucleoside-diphosphate reductase subunit M1: 130820166; ribonucleoside-diphosphate reductase subunit M2: 130804191, 130824247.
Step 8: dUDP <=> dUTP. ATP + dUDP <=> ADP + dUTP (R02331, EC 2.7.4.6). Catalysed by nucleoside-diphosphate kinase: 130809987, 130827276.

Pyrimidine deoxyribonucleotide biosynthesis, UDP => dTTP (module M00938, complete in this genome):
Step 1: UDP <=> dUDP. Reaction R02018 (130820166, 130804191, 130824247), as in step 7 of module M00053.
Step 2: dUDP <=> dUTP. Reaction R02331 (130809987, 130827276), as in step 8 of module M00053.
Step 3: dUTP => dUMP. dUTP + H2O <=> dUMP + Diphosphate (R02100, EC 3.6.1.23). Catalysed by dUTP diphosphatase: 130801325.
Step 4: dUMP => dTMP. dUMP + 5,10-Methylenetetrahydrofolate <=> Dihydrofolate + dTMP (R02101, EC 2.1.1.45). Catalysed by dihydrofolate reductase / thymidylate synthase: 130809792, 130815602.
Step 5: dTMP => dTDP. ATP + dTMP <=> ADP + dTDP (R02094, EC 2.7.4.9). Catalysed by dTMP kinase: 130806526.
Step 6: dTDP <=> dTTP. ATP + dTDP <=> ADP + dTTP (R02093, EC 2.7.4.6). Catalysed by nucleoside-diphosphate kinase: 130809987, 130827276.

Guanine ribonucleotide biosynthesis, IMP => GDP,GTP (module M00050, complete in this genome):
Step 1: IMP => Xanthosine 5'-phosphate. IMP + NAD+ + H2O <=> Xanthosine 5'-phosphate + NADH + H+ (R01130, EC 1.1.1.205). Catalysed by IMP dehydrogenase: 130825437.
Step 2: Xanthosine 5'-phosphate => GMP. ATP + Xanthosine 5'-phosphate + Ammonia <=> AMP + Diphosphate + GMP (R01230, EC 6.3.5.2). Catalysed by GMP synthase (glutamine-hydrolysing): 130803901. Alternatively: ATP + Xanthosine 5'-phosphate + L-Glutamine + H2O <=> AMP + Diphosphate + GMP + L-Glutamate (R01231, EC 6.3.5.2). Catalysed by GMP synthase (glutamine-hydrolysing): 130803901.
Step 3: GMP <=> GDP. ATP + GMP <=> ADP + GDP (R00332, EC 2.7.4.8). Catalysed by guanylate kinase: 130825398, 130826113, 130826257.
Step 4: GDP <=> GTP. ATP + GDP <=> ADP + GTP (R00330, EC 2.7.4.6). Catalysed by nucleoside-diphosphate kinase: 130809987, 130827276.

Pyrimidine ribonucleotide biosynthesis, UMP => UDP/UTP,CDP/CTP (module M00052, complete in this genome):
Step 1: UMP <=> UDP. ATP + UMP <=> ADP + UDP (R00158, EC 2.7.4.14, 2.7.4.22). Catalysed by uridylate kinase: 130804622; UMP-CMP kinase: 130796744, 130806956, 130810440, 130811011.
Step 2: UDP <=> UTP. ATP + UDP <=> ADP + UTP (R00156, EC 2.7.4.6). Catalysed by nucleoside-diphosphate kinase: 130809987, 130827276.
Step 3: UTP => CTP. ATP + UTP + Ammonia <=> ADP + Orthophosphate + CTP (R00571, EC 6.3.4.2). Catalysed by CTP synthase: 130797881, 130798492, 130800199. Alternatively: ATP + UTP + L-Glutamine + H2O <=> ADP + Orthophosphate + CTP + L-Glutamate (R00573, EC 6.3.4.2). Catalysed by CTP synthase: 130797881, 130798492, 130800199.
Step 4: CTP <=> CDP. ATP + CDP <=> ADP + CTP (R00570, EC 2.7.4.6). Catalysed by nucleoside-diphosphate kinase: 130809987, 130827276.

Adenine ribonucleotide biosynthesis, IMP => ADP,ATP (module M00049, complete in this genome):
Step 1: IMP => N6-(1,2-Dicarboxyethyl)-AMP. GTP + IMP + L-Aspartate <=> GDP + Orthophosphate + N6-(1,2-Dicarboxyethyl)-AMP (R01135, EC 6.3.4.4). Catalysed by adenylosuccinate synthase: 130813764, 130826266.
Step 2: N6-(1,2-Dicarboxyethyl)-AMP => AMP. N6-(1,2-Dicarboxyethyl)-AMP <=> Fumarate + AMP (R01083, EC 4.3.2.2). Catalysed by adenylosuccinate lyase: 130813045.
Step 3: AMP <=> ADP. ATP + AMP <=> 2 ADP (R00127, EC 2.7.4.3). Catalysed by adenylate kinase: 130797433, 130797687, 130798790, 130799973, 130800611, 130802695, 130809971, 130812649, 130817731; adenylate kinase: 130825083.
Step 4: ADP <=> ATP. ATP + NDP <=> ADP + Nucleoside triphosphate (R00331, EC 2.7.4.6). Catalysed by nucleoside-diphosphate kinase: 130809987, 130827276.

Adenine ribonucleotide degradation, AMP => Urate (module M00958, partly present):
Step 1: AMP => IMP. AMP + H2O <=> IMP + Ammonia (R00181, EC 3.5.4.6). Catalysed by AMP deaminase: 130800031, 130804758, 130821811.
Step 2: IMP => Inosine. IMP + H2O <=> Inosine + Orthophosphate (R01126, EC 3.1.3.5). Catalysed by 5'/3'-nucleotidase: 130813221, 130816020, 130824421.
Step 3: From the substrate of step 1: AMP => Adenosine. AMP + H2O <=> Adenosine + Orthophosphate (R00183, EC 3.1.3.5). Catalysed by 5'/3'-nucleotidase: 130813221, 130816020, 130824421.
Step 4: Adenosine => Inosine. Reaction R01560. No gene is listed for this step.
Step 5: Inosine <=> Hypoxanthine. Reaction R01863. No gene is listed for this step.
Step 6: Hypoxanthine => Xanthine. Hypoxanthine + NAD+ + H2O <=> Xanthine + NADH + H+ (R01768, EC 1.17.1.4). Catalysed by xanthine dehydrogenase/oxidase: 130828765, 130828882. Alternatively: Hypoxanthine + Oxygen + H2O <=> Xanthine + Hydrogen peroxide (R01769, EC 1.17.3.2). Catalysed by xanthine dehydrogenase/oxidase: 130828765, 130828882.
Step 7: Xanthine => Urate. Xanthine + NAD+ + H2O <=> Urate + NADH + H+ (R02103, EC 1.17.1.4). Catalysed by xanthine dehydrogenase/oxidase: 130828765, 130828882. Alternatively: Xanthine + H2O + Oxygen <=> Urate + Hydrogen peroxide (R02107, EC 1.17.3.2). Catalysed by xanthine dehydrogenase/oxidase: 130828765, 130828882.

Further reactions:
* GMP => Guanosine. GMP + H2O <=> Guanosine + Orthophosphate (R01227, EC 3.1.3.5). Catalysed by 5'/3'-nucleotidase: 130813221, 130816020, 130824421.
* ADP => AMP. ADP + H2O <=> AMP + Orthophosphate (R00122, EC 3.6.1.5). Catalysed by apyrase: 130809085, 130814537; apyrase: 130797756.
* Adenine <=> AMP. AMP + Diphosphate <=> Adenine + 5-Phospho-alpha-D-ribose 1-diphosphate (R00190, EC 2.4.2.7). Catalysed by adenine phosphoribosyltransferase: 130799537, 130801310, 130803334, 130803953, 130810348.
* Hypoxanthine => IMP. IMP + Diphosphate <=> Hypoxanthine + 5-Phospho-alpha-D-ribose 1-diphosphate (R01132, EC 2.4.2.8). Catalysed by hypoxanthine phosphoribosyltransferase: 130810093.
* GDP => GMP. GDP + H2O <=> GMP + Orthophosphate (R00328, EC 3.6.1.5). Catalysed by apyrase: 130809085, 130814537; apyrase: 130797756.
* dGMP => Deoxyguanosine. dGMP + H2O <=> Deoxyguanosine + Orthophosphate (R01968, EC 3.1.3.5, 3.1.3.89). Catalysed by 5'/3'-nucleotidase: 130813221, 130816020, 130824421; 5'-deoxynucleotidase: 130807424, 130824061.
* Guanine => GMP. GMP + Diphosphate <=> Guanine + 5-Phospho-alpha-D-ribose 1-diphosphate (R01229, EC 2.4.2.8). Catalysed by hypoxanthine phosphoribosyltransferase: 130810093.
* dGMP <=> dGDP. ATP + dGMP <=> ADP + dGDP (R02090, EC 2.7.4.8). Catalysed by guanylate kinase: 130825398, 130826113, 130826257.
* CDP => CMP. CDP + H2O <=> CMP + Orthophosphate (R00514, EC 3.6.1.5). Catalysed by apyrase: 130809085, 130814537; apyrase: 130797756.
* Uracil => UMP. UMP + Diphosphate <=> Uracil + 5-Phospho-alpha-D-ribose 1-diphosphate (R00966, EC 2.4.2.9). Catalysed by uracil phosphoribosyltransferase: 130809846.
* UMP => Uridine. UMP + H2O <=> Uridine + Orthophosphate (R00963, EC 3.1.3.5). Catalysed by 5'/3'-nucleotidase: 130813221, 130816020, 130824421.
* Uridine => UMP. ATP + Uridine <=> ADP + UMP (R00964, EC 2.7.1.48). Catalysed by uridine kinase: 130800610, 130806492, 130809161, 130811285, 130821061.
* Uridine => UMP. GTP + Uridine <=> GDP + UMP (R00968, EC 2.7.1.48). Catalysed by uridine kinase: 130800610, 130806492, 130809161, 130811285, 130821061.
* Uridine => Uracil. Uridine + H2O <=> Uracil + D-Ribose (R01080, EC 3.2.2.3). Catalysed by uridine nucleosidase: 130809117, 130813291.
* CMP => Cytidine. CMP + H2O <=> Cytidine + Orthophosphate (R00511, EC 3.1.3.5, 3.1.3.91). Catalysed by 5'/3'-nucleotidase: 130813221, 130816020, 130824421; 7-methylguanosine nucleotidase: 130828372.
* Cytidine => CMP. ATP + Cytidine <=> ADP + CMP (R00513, EC 2.7.1.48). Catalysed by uridine kinase: 130800610, 130806492, 130809161, 130811285, 130821061.
* CMP <=> CDP. ATP + CMP <=> ADP + CDP (R00512, EC 2.7.4.14). Catalysed by UMP-CMP kinase: 130796744, 130806956, 130810440, 130811011.
* Cytidine => CMP. GTP + Cytidine <=> GDP + CMP (R00517, EC 2.7.1.48). Catalysed by uridine kinase: 130800610, 130806492, 130809161, 130811285, 130821061.
* Cytidine => Uridine. Cytidine + H2O <=> Uridine + Ammonia (R01878, EC 3.5.4.5). Catalysed by cytidine deaminase: 130824435.
* dCTP => dCMP. dCTP + H2O <=> dCMP + Diphosphate (R01668, EC 3.6.1.12). Catalysed by dCTP diphosphatase: 130798244, 130798284, 130800233, 130809631, 130826031.
* dCMP => dUMP. dCMP + H2O <=> dUMP + Ammonia (R01663, EC 3.5.4.12). Catalysed by dCMP deaminase: 130797695.
* dUMP => dUDP. ATP + dUMP <=> ADP + dUDP (R02098, EC 2.7.4.9). Catalysed by dTMP kinase: 130806526.
* dUMP => Deoxyuridine. dUMP + H2O <=> Deoxyuridine + Orthophosphate (R02102, EC 3.1.3.5, 3.1.3.89). Catalysed by 5'/3'-nucleotidase: 130813221, 130816020, 130824421; 5'-deoxynucleotidase: 130807424, 130824061.
* Deoxyuridine => dUMP. ATP + Deoxyuridine <=> ADP + dUMP (R02099, EC 2.7.1.21). Catalysed by thymidine kinase: 130805273, 130815728, 130824222.
* dCMP => Deoxycytidine. dCMP + H2O <=> Deoxycytidine + Orthophosphate (R01664, EC 3.1.3.5, 3.1.3.89). Catalysed by 5'/3'-nucleotidase: 130813221, 130816020, 130824421; 5'-deoxynucleotidase: 130807424, 130824061.
* dCMP <=> dCDP. ATP + dCMP <=> ADP + dCDP (R01665, EC 2.7.4.14). Catalysed by UMP-CMP kinase: 130796744, 130806956, 130810440, 130811011.
* Deoxycytidine => Deoxyuridine. Deoxycytidine + H2O <=> Deoxyuridine + Ammonia (R02485, EC 3.5.4.5). Catalysed by cytidine deaminase: 130824435.
* dTMP => Thymidine. dTMP + H2O <=> Thymidine + Orthophosphate (R01569, EC 3.1.3.5, 3.1.3.89). Catalysed by 5'/3'-nucleotidase: 130813221, 130816020, 130824421; 5'-deoxynucleotidase: 130807424, 130824061.
* Thymidine => dTMP. ATP + Thymidine <=> ADP + dTMP (R01567, EC 2.7.1.21). Catalysed by thymidine kinase: 130805273, 130815728, 130824222.
* dTDP => dTMP. dTDP + H2O <=> dTMP + Orthophosphate (R02092, EC 3.6.1.5). Catalysed by apyrase: 130809085, 130814537; apyrase: 130797756.
* dTTP => dTDP. dTTP + H2O <=> dTDP + Orthophosphate (R02095, EC 3.6.1.5). Catalysed by apyrase: 130809085, 130814537; apyrase: 130797756.
* dTTP => dTMP. dTTP + H2O <=> dTMP + Diphosphate (R11323, EC 3.6.1.9). Catalysed by ectonucleotide pyrophosphatase/phosphodiesterase family member 1/3: 130814907, 130824432.
* Adenosine <=> AMP. ATP + Adenosine <=> ADP + AMP (R00185, EC 2.7.1.20). Catalysed by adenosine kinase: 130800327, 130807281.
* Xanthine => Xanthosine 5'-phosphate. Xanthosine 5'-phosphate + Diphosphate <=> Xanthine + 5-Phospho-alpha-D-ribose 1-diphosphate (R02142, EC 2.4.2.8). Catalysed by hypoxanthine phosphoribosyltransferase: 130810093.
* Xanthosine 5'-phosphate => Xanthosine. Xanthosine 5'-phosphate + H2O <=> Xanthosine + Orthophosphate (R02719, EC 3.1.3.5). Catalysed by 5'/3'-nucleotidase: 130813221, 130816020, 130824421.
* ATP => ADP. ATP + H2O <=> ADP + Orthophosphate (R00086, EC 3.6.1.15, 3.6.1.5). Catalysed by apyrase: 130809085, 130814537; nucleoside-triphosphatase: 130800402; apyrase: 130797756.
* ATP => AMP. ATP + H2O <=> AMP + Diphosphate (R00087, EC 3.6.1.9). Catalysed by ectonucleotide pyrophosphatase/phosphodiesterase family member 1/3: 130814907, 130824432.
* GTP => GDP. GTP + H2O <=> GDP + Orthophosphate (R00335, EC 3.6.1.5). Catalysed by apyrase: 130809085, 130814537; apyrase: 130797756.
* GTP => GMP. GTP + H2O <=> GMP + Diphosphate (R00426, EC 3.6.1.9). Catalysed by ectonucleotide pyrophosphatase/phosphodiesterase family member 1/3: 130814907, 130824432.
* UTP => UDP. UTP + H2O <=> UDP + Orthophosphate (R00159, EC 3.6.1.5). Catalysed by apyrase: 130809085, 130814537; apyrase: 130797756.
* UTP => UMP. UTP + H2O <=> UMP + Diphosphate (R00662, EC 3.6.1.9). Catalysed by ectonucleotide pyrophosphatase/phosphodiesterase family member 1/3: 130814907, 130824432.
* CTP => CMP. CTP + H2O <=> CMP + Diphosphate (R00515, EC 3.6.1.9). Catalysed by ectonucleotide pyrophosphatase/phosphodiesterase family member 1/3: 130814907, 130824432.
* CTP => CDP. CTP + H2O <=> CDP + Orthophosphate (R00569, EC 3.6.1.5). Catalysed by apyrase: 130809085, 130814537; apyrase: 130797756.
* XTP => Xanthosine 5'-phosphate. XTP + H2O <=> Xanthosine 5'-phosphate + Diphosphate (R02720, EC 3.6.1.66). Catalysed by XTP/dITP diphosphohydrolase: 130825752.
* dIDP <=> dITP. ATP + dIDP <=> ADP + dITP (R03530, EC 2.7.4.6). Catalysed by nucleoside-diphosphate kinase: 130809987, 130827276.
* dITP => 2'-Deoxyinosine 5'-phosphate. dITP + H2O <=> 2'-Deoxyinosine 5'-phosphate + Diphosphate (R03531, EC 3.6.1.66). Catalysed by XTP/dITP diphosphohydrolase: 130825752.
* 2'-Deoxyinosine 5'-phosphate => Deoxyinosine. 2'-Deoxyinosine 5'-phosphate + H2O <=> Deoxyinosine + Orthophosphate (R12958, EC 3.1.3.5, 3.1.3.89). Catalysed by 5'/3'-nucleotidase: 130813221, 130816020, 130824421; 5'-deoxynucleotidase: 130807424, 130824061.
* ITP => IDP. ITP + H2O <=> IDP + Orthophosphate (R00719, EC 3.6.1.5). Catalysed by apyrase: 130809085, 130814537; apyrase: 130797756.
* IDP <=> ITP. ATP + IDP <=> ADP + ITP (R00722, EC 2.7.4.6). Catalysed by nucleoside-diphosphate kinase: 130809987, 130827276.
* IDP => IMP. IDP + H2O <=> IMP + Orthophosphate (R00961, EC 3.6.1.5). Catalysed by apyrase: 130809085, 130814537; apyrase: 130797756.
* dAMP <=> dADP. ATP + dAMP <=> ADP + dADP (R01547, EC 2.7.4.3). Catalysed by adenylate kinase: 130797433, 130797687, 130798790, 130799973, 130800611, 130802695, 130809971, 130812649, 130817731; adenylate kinase: 130825083.
* dAMP => Deoxyadenosine. dAMP + H2O <=> Deoxyadenosine + Orthophosphate (R02088, EC 3.1.3.5, 3.1.3.89). Catalysed by 5'/3'-nucleotidase: 130813221, 130816020, 130824421; 5'-deoxynucleotidase: 130807424, 130824061.

Modules complete in this genome:
* Adenine ribonucleotide biosynthesis, IMP => ADP,ATP (M00049)
* Guanine ribonucleotide biosynthesis, IMP => GDP,GTP (M00050)
* Pyrimidine ribonucleotide biosynthesis, UMP => UDP/UTP,CDP/CTP (M00052)
* Deoxyribonucleotide biosynthesis, ADP/GDP/CDP/UDP => dATP/dGTP/dCTP/dUTP (M00053)
* Pyrimidine deoxyribonucleotide biosynthesis, UDP => dTTP (M00938)
